SRR9222312.asm1 (Gibbons-Lab/2021_microbiome_course_data): Valine, leucine and isoleucine degradation
Organism: an organism or community that the file does not name
10 reactions and 11 genes.
The model file names no subsystems; reactions are grouped by the subsystem or pathway that their identifiers have in BiGG, VMH, KEGG or MetaCyc, so a group may be only a fragment of its pathway.

reaction | equation | compartment | EC | gene rule | PMID
3-hydroxyacyl-CoA dehydratase (3-hydroxyisobutyryl-CoA) (mitochondria) | 2-Methylprop-2-enoyl-CoA + H2O → (S)-3-Hydroxyisobutyryl-CoA | cytosol | 4.2.1.17 | k141_27_498 | -
Methylcrotonoyl-CoA carboxylase | 3-Methylbut-2-enoyl-CoA + ATP + Bicarbonate → 3-Methylglutaconyl-CoA + ADP + H+ + Phosphate | cytosol | 6.4.1.4 | - | -
Methylglutaconyl-CoA hydratase | 3-Methylglutaconyl-CoA + H2O ⇌ Hydroxymethylglutaryl CoA | cytosol | 4.2.1.18 | k141_27_498 | -
2-oxoisovalerate dehydrogenase (acylating; 4-methyl-2-oxopentaoate) | 4-Methyl-2-oxopentanoate + CoA + NAD+ ⇌ CO2 + Isovaleryl-CoA + NADH | cytosol | 1.2.1.25 | (k141_27_183 and k141_27_184) or (k141_27_184 and k141_27_186) or (k141_13_3 and k141_13_5 and k141_27_183) or (k141_13_5 and k141_27_183 and k141_27_327) or (k141_27_183 and k141_27_184 and k141_27_186) or (k141_13_3 and k141_13_4 and k141_13_5 and k141_27_185) | -
2-oxoisovalerate dehydrogenase (acylating; 3-methyl-2-oxobutanoate) | 3-Methyl-2-oxobutanoate + CoA + NAD+ → CO2 + Isobutyryl-CoA + NADH | cytosol | 1.2.1.25 | (k141_27_183 and k141_27_184) or (k141_27_184 and k141_27_186) or (k141_13_3 and k141_13_5 and k141_27_183) or (k141_13_5 and k141_27_183 and k141_27_327) or (k141_27_183 and k141_27_184 and k141_27_186) or (k141_13_3 and k141_13_4 and k141_13_5 and k141_27_185) | -
2-oxoisovalerate dehydrogenase (acylating; 3-methyl-2-oxopentanoate) | (S)-3-Methyl-2-oxopentanoate + CoA + NAD+ → 2-Methylbutanoyl-CoA + CO2 + NADH | cytosol | 1.2.1.25 | (k141_27_183 and k141_27_184) or (k141_27_184 and k141_27_186) or (k141_13_3 and k141_13_5 and k141_27_183) or (k141_13_5 and k141_27_183 and k141_27_327) or (k141_27_183 and k141_27_184 and k141_27_186) or (k141_13_3 and k141_13_4 and k141_13_5 and k141_27_185) | -
2-oxoisovalerate dehydrogenase (acylating; 3-methyl-2-oxopentanoate) | 2-Methylbutanoyl-CoA + FAD → Trans-2-Methylbut-2-enoyl-CoA + FADH2 | cytosol | 1.3.99.3 | - | -
2 Methylprop 2 enoyl CoA  2 Methylbut 2 enoyl CoA | Trans-2-Methylbut-2-enoyl-CoA + H2O → (S)-3-Hydroxy-2-methylbutyryl-CoA | cytosol | 4.2.1.17 | k141_27_498 | -
3 hydroxyacyl CoA dehydrogenase  2 Methylacetoacetyl CoA | (S)-3-Hydroxy-2-methylbutyryl-CoA + NAD+ ⇌ 2-Methyl-3-acetoacetyl-CoA + H+ + NADH | cytosol | 1.1.1.178, 1.1.1.35 | k141_25_164 or k141_27_492 | -
2-Methylacetyl-CoA thiolase | 2-Methyl-3-acetoacetyl-CoA + CoA → Acetyl-CoA + Propanoyl-CoA | cytosol | 2.3.1.16, 2.3.1.9 | - | -